Gut microbiome atlas model msp_0023: Taurine and hypotaurine metabolism
Organism: Bacteroides caccae (metagenomic species pangenome msp_0023)
5 reactions.
The model file names no subsystems; reactions are grouped by the subsystem or pathway that their identifiers have in BiGG, VMH, KEGG or MetaCyc, so a group may be only a fragment of its pathway.

reaction | equation | compartment | EC | gene rule | PMID
rxn00173: Acetyl-CoA:orthophosphate acetyltransferase | Phosphate + Acetyl-CoA + H+ ⇌ CoA + Acetylphosphate | cytosol | 2.3.1.8 | - | -
rxn00225: ATP:acetate phosphotransferase | ADP + Acetylphosphate → ATP + Acetate + H+ | cytosol | 2.7.2.1, 2.7.2.15 | - | -
rxn01231: 3-Sulfoalanine carboxy-lyase | H+ + L-Cysteate → CO2 + Taurine | cytosol | 4.1.1.15, 4.1.1.29 | - | -
rxn03630: Taurine, 2-oxoglutarate:O2 oxidoreductase (sulfite-forming) | O2 + 2-Oxoglutarate + Taurine → CO2 + Succinate + Sulfite + Aminoacetaldehyde | cytosol | 1.14.11.17 | - | -
rxn01784: 3-Sulfino-L-alanine carboxy-lyase | H+ + 3-Sulfinoalanine → CO2 + Hypotaurine | cytosol | 4.1.1.15, 4.1.1.29 | - | -